One subsystem of AGORA2 Salmonella enterica subsp enterica serovar Enteritidis str 648902 6 8, a genome-scale metabolic model of Salmonella enterica subsp enterica serovar Enteritidis str 648902 6 8, version 2.01: 16 reactions and 37 genes.

1. S Propane 1 2 diol dehydratase, EC 4.2.1.28
   (S)-propane-1,2-diol → H2O + Propanal  (cytosol)
   Genes: (SEEE0268_RS29880 or WP_001256896.1) or (SEEE0268_RS29870 or WP_001090597.1) or (SEEE0268_RS29875 or WP_000405052.1)
   MetaNetX MNXR7633

2. 2-Hydroxybutyrate:NAD+ Oxidoreductase, EC 1.1.1.27
   2-Hydroxybutyrate + NAD+ ⇌ 2-Oxobutanoate + H+ + NADH  (cytosol)
   Genes: SEEE0268_RS38450
   Rhea 36374; KEGG R01000; MetaNetX MNXR94796

3. 2-Oxobutanoate formate lyase, EC 2.3.1.54
   2-Oxobutanoate + CoA → Formate + Propanoyl-CoA  (cytosol)
   Genes: (SEEE0268_RS33580 or SEEE0268_RS27005 or SEEE0268_RS35960 or SEEE0268_RS40935) or SEEE0268_RS35960
   MetaNetX MNXR3938

4. 2-Methylcitrate Synthase, EC 2.3.3.5
   H2O + Oxaloacetate + Propanoyl-CoA → 2-methylcitrate(3-) + CoA + H+  (cytosol)
   Genes: (WP_000132748.1 or SEEE0268_RS33015) or SEEE0268_RS46500
   Rhea 23783; KEGG R00931; MetaNetX MNXR101417

5. 2-methylcitrate dehydratase, EC 4.2.1.79
   2-methylcitrate(3-) → (Z)-but-2-ene-1,2,3-tricarboxylate + H2O  (cytosol)
   Genes: SEEE0268_RS33010 or WP_001272703.1
   MetaNetX MNXR33677

6. 2-methylisocitrate dehydratase, EC 4.2.1.99
   (Z)-but-2-ene-1,2,3-tricarboxylate + H2O → (2S,3R)-3-hydroxybutane-1,2,3-tricarboxylate  (cytosol)

7. methylisocitrate lyase, EC 4.1.3.30
   (2S,3R)-3-hydroxybutane-1,2,3-tricarboxylate ⇌ Pyruvate + Succinate  (cytosol)
   Genes: WP_000052230.1 or SEEE0268_RS33020
   MetaNetX MNXR3442

8. Malonyl CoA pyruvate carboxytransferase
   Malonyl-CoA + Pyruvate ⇌ Acetyl-CoA + Oxaloacetate  (cytosol)
   Genes: SEEE0268_RS45335
   MetaNetX MNXR14578

9. S 2 Methyl 3 oxopropanoyl CoA pyruvate carboxyltransferase
   (S)-methylmalonyl-CoA(5-) + Pyruvate ⇌ Oxaloacetate + Propanoyl-CoA  (cytosol)
   Genes: SEEE0268_RS45335
   MetaNetX MNXR84576

10. Phosphate acetyltransferase, EC 2.3.1.8
   phosphate + Propanoyl-CoA → CoA + Propanoyl phosphate  (cytosol)
   Genes: WP_000086692.1 or WP_000582935.1 or SEEE0268_RS27595
   MetaNetX MNXR4501

11. Propionate kinase, EC 2.7.2.1
   ADP + Propanoyl phosphate ⇌ ATP + Propionate  (cytosol)
   Genes: (WP_000095689.1 or SEEE0268_RS35955 or SEEE0268_RS27600) or (WP_000120647.1 or SEEE0268_RS35955) or SEEE0268_RS29795 or (WP_000120647.1 or SEEE0268_RS35955)
   MetaNetX MNXR4375

12. Acetate Coenzyme A Ligase (ADP-Forming), EC 6.2.1.13
   ATP + CoA + Propionate → ADP + phosphate + Propanoyl-CoA  (cytosol)
   Genes: (WP_000010206.1 or SEEE0268_RS33005) and (WP_000083871.1 or SEEE0268_RS46145)
   MetaNetX MNXR95221

13. Acetyl Coenzyme A Synthase (Propionate), EC 6.2.1.17
   ATP + CoA + Propionate → AMP + Propanoyl-CoA + Diphosphate  (cytosol)
   Genes: WP_000010206.1 or SEEE0268_RS33005
   MetaNetX MNXR95222

14. 3-Hydroxypropionate Dehydrogenase, EC 1.1.1.59
   3-hydroxypropionate + NAD+ ⇌ H+ + 3-oxopropanoate + NADH  (cytosol)
   Genes: SEEE0268_RS39170
   MetaNetX MNXR161

15. 3-Oxopropanoate:NADP+ oxidoreductase (decarboxylating, CoA-acetylating)
   CoA + 3-oxopropanoate + NADP+ ⇌ H+ + Malonyl-CoA + NADPH  (cytosol)
   Genes: SEEE0268_RS42050 or WP_000799940.1 or WP_001289141.1
   MetaNetX MNXR8994

16. Acetoacetyl Coenzyme A:Acetate Coa-Transferase, EC 6.2.1.16
   Acetoacetate + ATP + CoA → Acetoacetyl-CoA + AMP + Diphosphate  (cytosol)
   Genes: (SEEE0268_RS28895 or WP_000758418.1) and unknown gene
   Rhea 16120; KEGG R01357; MetaNetX MNXR95136

Genes: SEEE0268_RS29880, WP_001256896.1, SEEE0268_RS29870, WP_001090597.1, SEEE0268_RS29875, WP_000405052.1, SEEE0268_RS38450, SEEE0268_RS39170, SEEE0268_RS28895, WP_000758418.1, WP_000010206.1, SEEE0268_RS33005, WP_000083871.1, SEEE0268_RS46145, SEEE0268_RS45335, SEEE0268_RS33010, WP_001272703.1, WP_000052230.1, SEEE0268_RS33020, WP_000132748.1, SEEE0268_RS33015, SEEE0268_RS46500, SEEE0268_RS42050, WP_000799940.1, WP_001289141.1, SEEE0268_RS33580, SEEE0268_RS27005, SEEE0268_RS35960, SEEE0268_RS40935, WP_000095689.1, SEEE0268_RS35955, SEEE0268_RS27600, WP_000120647.1, SEEE0268_RS29795, WP_000086692.1, WP_000582935.1, SEEE0268_RS27595

Subsystem: Propanoate metabolism